Path2Models BMID000000140824: Ethylbenzene degradation
Organism: Bacillus thuringiensis (strain Al Hakam)
1 reaction and 22 genes.
The model assigns no subsystems; reactions are grouped by the KEGG pathway of their KEGG reaction, so a group may be only a fragment of its pathway. Arrows are two-way because the pipeline did not curate directions.

1. R05506, EC 2.3.1.-, 2.3.1.16
   CoA + 3-oxo-3-phenylpropionyl-CoA ⇌ acetyl-CoA(4-) + benzoyl-CoA  (intracellular)
   Genes: BALH_4546 or BALH_0524 or BALH_0527 or BALH_1086 or BALH_1208 or BALH_1422 or BALH_1431 or BALH_1852 or BALH_1859 or BALH_1861 or BALH_1988 or BALH_2280 or BALH_2307 or BALH_2537 or BALH_2569 or BALH_2627 or BALH_2628 or BALH_2648 or BALH_2771 or BALH_3125 or BALH_3802 or BALH_3936

Genes: BALH_4546, BALH_0524, BALH_0527, BALH_1086, BALH_1208, BALH_1422, BALH_1431, BALH_1852, BALH_1859, BALH_1861, BALH_1988, BALH_2280, BALH_2307, BALH_2537, BALH_2569, BALH_2627, BALH_2628, BALH_2648, BALH_2771, BALH_3125, BALH_3802, BALH_3936